Path2Models BMID000000142706: Biosynthesis of vancomycin group antibiotics
Organism: Lactococcus lactis subsp. lactis (strain CV56)
1 reaction and 1 gene.
The model assigns no subsystems; reactions are grouped by the KEGG pathway of their KEGG reaction, so a group may be only a fragment of its pathway. Arrows are two-way because the pipeline did not curate directions.

1. dTDPglucose 4,6-hydro-lyase (MNXR5009_i), EC 4.2.1.46
   H2O + dTDP-4-dehydro-6-deoxy-alpha-D-glucose <-> dTDP-alpha-D-glucose  (intracellular)
   Genes: CVCAS_0177